One subsystem of Path2Models BMID000000140734, a genome-scale metabolic model of Sinorhizobium meliloti (strain AK83): 3 reactions and 7 genes.
The model assigns no subsystems; reactions are grouped by the KEGG pathway of their KEGG reaction, so a group may be only a fragment of its pathway. Arrows are two-way because the pipeline did not curate directions.

reaction | equation | compartment | EC | gene rule | PMID
Aldehyde:NAD+ oxidoreductase | H2O + perillyl aldehyde + NAD(+) <-> 2 H(+) + NADH(2-) + perillate | intracellular | 1.2.1.3 | Sinme_3282 or Sinme_4533 or Sinme_4900 or Sinme_6222 | -
trans-2-Methyl-5-isopropylhexa-2,5-dienoyl-CoA hydro-lyase | 3-Hydroxy-2,6-dimethyl-5-methylene-heptanoyl-CoA <-> trans-2-Methyl-5-isopropylhexa-2,5-dienoyl-CoA + H2O | intracellular | 4.2.1.17 | Sinme_0176 or Sinme_3697 or Sinme_4290 | -
cis-2-Methyl-5-isopropylhexa-2,5-dienoyl-CoA hydro-lyase | 3-Hydroxy-2,6-dimethyl-5-methylene-heptanoyl-CoA <-> cis-2-Methyl-5-isopropylhexa-2,5-dienoyl-CoA + H2O | intracellular | 4.2.1.17 | Sinme_0176 or Sinme_3697 or Sinme_4290 | -

Subsystem: Limonene and pinene degradation